metacyc_16_0_correct_with_REVERSE (sthiele/pyasp): Reactions with no subsystem (part 13 of 38)
Organism: an organism or community that the file does not name
8224 reactions.

reaction | equation | compartment | EC | gene rule | PMID
_1.14.13.61-RXN: 1.14.13.61-RXN | H+: H + oxygen: O2 + NADH: C21H27N7O14P2 + quinolin-2-ol: C9H7NO <-> H2O: H2O + NAD+: C21H26N7O14P2 + quinolin-2,8-diol: C9H7NO2 | CCO-CYTOSOL | - | - | -
_1.14.13.62-RXN: 1.14.13.62-RXN | H+: H + oxygen: O2 + NADH: C21H27N7O14P2 + quinolin-4-ol: C9H7NO <-> H2O: H2O + NAD+: C21H26N7O14P2 + quinolin-3,4-diol: C9H7NO2 | CCO-CYTOSOL | - | - | -
_2-HYDROXYBIPHENYL-3-MONOOXYGENASE-RXN: 2-HYDROXYBIPHENYL-3-MONOOXYGENASE-RXN | H+: H + oxygen: O2 + NADH: C21H27N7O14P2 + 2-hydroxybiphenyl: C12H10O <-> biphenyl-2, 3-diol: C12H10O2 + H2O: H2O + NAD+: C21H26N7O14P2 | CCO-CYTOSOL | - | - | -
_2-HYDROXYBIPHENYL-3-MONOOXYGENASE-RXN_REVERSE: 2-HYDROXYBIPHENYL-3-MONOOXYGENASE-RXN_REVERSE | H2O: H2O + NAD+: C21H26N7O14P2 + biphenyl-2, 3-diol: C12H10O2 -> oxygen: O2 + H+: H + 2-hydroxybiphenyl: C12H10O + NADH: C21H27N7O14P2 | CCO-CYTOSOL | - | - | -
RXN-624_REVERSE | sulfite: O3S + H+: H + 2-hydroxybiphenyl: C12H10O -> H2O: H2O + 2+-hydroxybiphenyl-2-sulfinate: C12H9O3S | CCO-CYTOSOL | - | - | -
RXN-623_REVERSE | H2O: H2O + 2+-hydroxybiphenyl-2-sulfinate: C12H9O3S + 2 NAD+: C21H26N7O14P2 -> oxygen: O2 + H+: H + 2 NADH: C21H27N7O14P2 + dibenzothiophene-5,5-dioxide: C12H8O2S | CCO-CYTOSOL | - | - | -
RXN-622_REVERSE | H2O: H2O + NAD+: C21H26N7O14P2 + dibenzothiophene-5,5-dioxide: C12H8O2S -> oxygen: O2 + dibenzothiophene-5-oxide: C12H8OS + H+: H + NADH: C21H27N7O14P2 | CCO-CYTOSOL | - | - | -
RXN-621_REVERSE | H2O: H2O + dibenzothiophene-5-oxide: C12H8OS + NAD+: C21H26N7O14P2 -> dibenzothiophene: C12H8S + oxygen: O2 + H+: H + NADH: C21H27N7O14P2 | CCO-CYTOSOL | - | - | -
_1.14.12.18-RXN: 1.14.12.18-RXN | biphenyl: C12H10 + oxygen: O2 + NADH: C21H27N7O14P2 + H+: H -> cis-3-phenylcyclohexa-3,5-diene-1,2-diol: C12H12O2 + NAD+: C21H26N7O14P2 | CCO-CYTOSOL | - | - | -
_1.3.1.56-RXN: 1.3.1.56-RXN | NAD+: C21H26N7O14P2 + cis-3-phenylcyclohexa-3,5-diene-1,2-diol: C12H12O2 -> H+: H + biphenyl-2, 3-diol: C12H10O2 + NADH: C21H27N7O14P2 | CCO-CYTOSOL | - | - | -
_2-CHLOROBENZOATE-12-DIOXYGENASE-RXN: 2-CHLOROBENZOATE-12-DIOXYGENASE-RXN | 2-chlorobenzoate: C7H4O2Cl + NADH: C21H27N7O14P2 + H+: H + oxygen: O2 -> catechol: C6H6O2 + chloride: Cl + NAD+: C21H26N7O14P2 + CO2: CO2 | CCO-CYTOSOL | - | - | -
_1.2.1.18-RXN_REVERSE: 1.2.1.18-RXN_REVERSE | acetyl-CoA: C23H34N7O17P3S + CO2: CO2 + NADPH: C21H26N7O17P3 -> malonate semialdehyde: C3H3O3 + NADP+: C21H25N7O17P3 + coenzyme A: C21H32N7O16P3S | CCO-CYTOSOL | - | - | -
_4-COUMARATE--COA-LIGASE-RXN: 4-COUMARATE--COA-LIGASE-RXN | 4-coumarate: C9H7O3 + coenzyme A: C21H32N7O16P3S + ATP: C10H12N5O13P3 -> 4-coumaroyl-CoA: C30H38N7O18P3S + AMP: C10H12N5O7P + diphosphate: HO7P2 | CCO-CYTOSOL | - | - | -
ACETATE--COA-LIGASE-RXN_REVERSE | diphosphate: HO7P2 + AMP: C10H12N5O7P + acetyl-CoA: C23H34N7O17P3S -> acetate: C2H3O2 + coenzyme A: C21H32N7O16P3S + ATP: C10H12N5O13P3 | CCO-CYTOSOL | - | - | -
PROPIONATE-COA-TRANSFERASE-RXN_REVERSE | acetate: C2H3O2 + propanoyl-CoA: C24H36N7O17P3S -> acetyl-CoA: C23H34N7O17P3S + propionate: C3H5O2 | CCO-CYTOSOL | - | - | -
DIGLUCOACETYL-DOCOSANOATE-ACETYL-RXN | 13-[O(2+)-beta-D-glucopyranosyl-beta-D-glucopyranosyloxy]docosanoate O(6++)-acetate: C36H65O14 + acetyl-CoA: C23H34N7O17P3S -> 13-sophorosyloxydocosanoate 6+,6++-diacetate: C38H67O15 + coenzyme A: C21H32N7O16P3S | CCO-CYTOSOL | - | - | -
_6.2.1.28-RXN: 6.2.1.28-RXN | ATP: C10H12N5O13P3 + (25R)-3alpha,7alpha-dihydroxy-5-beta-cholestanate: C27H45O4 + coenzyme A: C21H32N7O16P3S -> AMP: C10H12N5O7P + diphosphate: HO7P2 + (25R)-3alpha,7alpha-dihydroxy-5beta-cholestanoyl-CoA: C48H76N7O19P3S | CCO-CYTOSOL | - | - | -
RXN-10919_REVERSE | diphosphate: HO7P2 + AMP: C10H12N5O7P + sinapoyl-CoA: C32H42N7O20P3S -> sinapate: C11H11O5 + coenzyme A: C21H32N7O16P3S + ATP: C10H12N5O13P3 | CCO-CYTOSOL | - | - | -
_6.2.1.29-RXN: 6.2.1.29-RXN | (25R)-3alpha,7alpha,12alpha-trihydroxy-5beta-cholestan-26-oate: C27H45O5 + ATP: C10H12N5O13P3 + coenzyme A: C21H32N7O16P3S -> (25R)-3alpha,7alpha,12alpha-trihydroxy-5beta-cholestanoyl-CoA: C48H76N7O20P3S + AMP: C10H12N5O7P + diphosphate: HO7P2 | CCO-CYTOSOL | - | - | -
_2.7.9.4-RXN_REVERSE: 2.7.9.4-RXN_REVERSE | phosphate: HO4P + [phospho-alpha-glucan]: + AMP: C10H12N5O7P -> a linear alpha-D-glucan: + H2O: H2O + ATP: C10H12N5O13P3 | CCO-CYTOSOL | - | - | -
_6.2.1.33-RXN: 6.2.1.33-RXN | ATP: C10H12N5O13P3 + coenzyme A: C21H32N7O16P3S + 4-chlorobenzoate: C7H4O2Cl -> diphosphate: HO7P2 + AMP: C10H12N5O7P + 4-chlorobenzoyl-coA: C28H35N7O17P3SCl | CCO-CYTOSOL | - | - | -
_6.1.1.25-RXN_REVERSE: 6.1.1.25-RXN_REVERSE | diphosphate: HO7P2 + AMP: C10H12N5O7P + Lysyl-tRNApyl: -> L-lysine: C6H15N2O2 + ATP: C10H12N5O13P3 + tRNApyl: | CCO-CYTOSOL | - | - | -
_6.2.1.34-RXN: 6.2.1.34-RXN | ferulate: C10H9O4 + ATP: C10H12N5O13P3 + coenzyme A: C21H32N7O16P3S -> feruloyl-CoA: C31H40N7O19P3S + AMP: C10H12N5O7P + diphosphate: HO7P2 | CCO-CYTOSOL | - | - | -
ADENYLYLSULFATASE-RXN_REVERSE | sulfate: O4S + 2 H+: H + AMP: C10H12N5O7P -> H2O: H2O + adenosine 5+-phosphosulfate: C10H12N5O10PS | CCO-CYTOSOL | - | - | -
_1.8.4.9-RXN: 1.8.4.9-RXN | adenosine 5+-phosphosulfate: C10H12N5O10PS + 2 glutathione: C10H16N3O6S -> 2 H+: H + sulfite: O3S + AMP: C10H12N5O7P + glutathione disulfide: C20H30N6O12S2 | CCO-CYTOSOL | - | - | -
_6.3.4.11-RXN_REVERSE: 6.3.4.11-RXN_REVERSE | diphosphate: HO7P2 + [3-methylcrotonoyl-CoA:carbon-dioxide ligase(ADP-forming)]: + AMP: C10H12N5O7P -> biotin: C10H15N2O3S + APO-[3-methylcrotonoyl-CoA:carbon-dioxide ligase (ADP-forming)]: + ATP: C10H12N5O13P3 | CCO-CYTOSOL | - | - | -
RXN-12185: butanoate:CoA ligase (AMP-forming) | coenzyme A: C21H32N7O16P3S + a omega-hydroxy fatty acid: + ATP: C10H12N5O13P3 -> a hydroxyacyl-CoA: + diphosphate: HO7P2 + AMP: C10H12N5O7P | CCO-CYTOSOL | - | - | -
_2.7.9.5-RXN_REVERSE: 2.7.9.5-RXN_REVERSE | O-phospho-[phospho-alpha-glucan]: + phosphate: HO4P + AMP: C10H12N5O7P -> H2O: H2O + [phospho-alpha-glucan]: + ATP: C10H12N5O13P3 | CCO-CYTOSOL | - | - | -
_6.3.2.10-RXN: 6.3.2.10-RXN | UDP-N-acetylmuramoyl-L-alanyl-gamma-D-glutamyl-L-lysine: C34H52N7O24P2 + D-alanyl-D-alanine: C6H12N2O3 + ATP: C10H12N5O13P3 -> H+: H + UDP-N-acetylmuramoyl-L-alanyl-gamma-D-glutamyl-L-lysyl-D-alanyl-D-alanine: C40H62N9O26P2 + phosphate: HO4P + ADP: C10H12N5O10P2 | CCO-CYTOSOL | - | - | -
CYTIKIN-RXN_REVERSE | ADP: C10H12N5O10P2 + H+: H + CMP: C9H12N3O8P -> cytidine: C9H13N3O5 + ATP: C10H12N5O13P3 | CCO-CYTOSOL | - | - | -
_6.3.2.26-RXN: 6.3.2.26-RXN | 2-aminoadipate: C6H10NO4 + L-cysteine: C3H7NO2S + L-valine: C5H11NO2 + 3 ATP: C10H12N5O13P3 + H2O: H2O -> 3 H+: H + N-[(5S)-5-amino-5-carboxypentanoyl]-L-cysteinyl-D-valine: C14H24N3O6S + 3 AMP: C10H12N5O7P + 3 diphosphate: HO7P2 | CCO-CYTOSOL | - | - | -
PHENYLACETATE--COA-LIGASE-RXN_REVERSE | diphosphate: HO7P2 + AMP: C10H12N5O7P + phenylacetyl-CoA: C29H38N7O17P3S -> coenzyme A: C21H32N7O16P3S + ATP: C10H12N5O13P3 + phenylacetate: C8H7O2 | CCO-CYTOSOL | - | - | -
_6.3.2.27-RXN: 6.3.2.27-RXN | 2 N6-acetyl-N6-hydroxy-L-lysine: C8H16N2O4 + citrate: C6H5O7 + 4 ATP: C10H12N5O13P3 + 2 H2O: H2O -> 4 H+: H + aerobactin: C22H33N4O13 + 4 ADP: C10H12N5O10P2 + 4 phosphate: HO4P | CCO-CYTOSOL | - | - | -
SAICARSYN-RXN_REVERSE | phosphate: HO4P + ADP: C10H12N5O10P2 + H+: H + 5+-phosphoribosyl-4-(N-succinocarboxamide)-5-aminoimidazole: C13H15N4O12P -> 5-amino-1-(5-phospho-D-ribosyl)imidazole-4-carboxylate: C9H11N3O9P + L-aspartate: C4H6NO4 + ATP: C10H12N5O13P3 | CCO-CYTOSOL | - | - | -
_6.3.2.7-RXN: 6.3.2.7-RXN | UDP-N-acetylmuramoyl-L-alanyl-D-glutamate: C28H39N5O23P2 + L-lysine: C6H15N2O2 + ATP: C10H12N5O13P3 -> H+: H + phosphate: HO4P + UDP-N-acetylmuramoyl-L-alanyl-gamma-D-glutamyl-L-lysine: C34H52N7O24P2 + ADP: C10H12N5O10P2 | CCO-CYTOSOL | - | - | -
MALATE--COA-LIGASE-RXN_REVERSE | (S)-malyl-CoA: C25H35N7O20P3S + phosphate: HO4P + ADP: C10H12N5O10P2 -> (S)-malate: C4H4O5 + coenzyme A: C21H32N7O16P3S + ATP: C10H12N5O13P3 | CCO-CYTOSOL | - | - | -
GAMMA-GLUTAMYLHISTAMINE-SYNTHASE-RXN: L-Glutamate:histamine ligase | histamine: C5H10N3 + L-glutamate: C5H8NO4 + ATP: C10H12N5O13P3 -> H+: H + N-alpha-gamma-L-glutamylhistamine: C10H16N4O3 + ADP: C10H12N5O10P2 + phosphate: HO4P | CCO-CYTOSOL | - | - | -
RXN-10800_REVERSE | phosphate: HO4P + ADP: C10H12N5O10P2 + H+: H -> H2O: H2O + ATP: C10H12N5O13P3 | CCO-CYTOSOL | - | - | -
_6.3.3.4-RXN: 6.3.3.4-RXN | ATP: C10H12N5O13P3 + L-N2-(2-carboxyethyl)arginine: C9H18N4O4 -> H+: H + AMP: C10H12N5O7P + diphosphate: HO7P2 + deoxyamidinoproclavaminate: C9H16N4O3 | CCO-CYTOSOL | - | - | -
RXN-10431_REVERSE | diphosphate: HO7P2 + indole-3-acetyl-methionine: C15H17N2O3S + H+: H + AMP: C10H12N5O7P -> indole-3-acetate: C10H8NO2 + L-methionine: C5H11NO2S + ATP: C10H12N5O13P3 | CCO-CYTOSOL | - | - | -
RXN-1961: L-lysine:[tRNAIle2]-cytidine34 ligase (AMP-forming) | a [tRNAIle2]-cytidine34: + L-lysine: C6H15N2O2 + ATP: C10H12N5O13P3 -> a [tRNAIle2]-2-lysidine34: + AMP: C10H12N5O7P + diphosphate: HO7P2 | CCO-CYTOSOL | - | - | -
RXN-10438_REVERSE | diphosphate: HO7P2 + H+: H + AMP: C10H12N5O7P + (-)-jasmonoyl-L-phenylalanine: C21H26NO4 -> (-)-jasmonate: C12H17O3 + L-phenylalanine: C9H11NO2 + ATP: C10H12N5O13P3 | CCO-CYTOSOL | - | - | -
_6.3.5.6-RXN: 6.3.5.6-RXN | L-glutamine: C5H10N2O3 + L-aspartyl-tRNAasn: + ATP: C10H12N5O13P3 + H2O: H2O -> L-glutamate: C5H8NO4 + L-asparaginyl-tRNAasn: + phosphate: HO4P + ADP: C10H12N5O10P2 + 2 H+: H | CCO-CYTOSOL | - | - | -
ASPARTATEKIN-RXN_REVERSE | L-aspartyl-4-phosphate: C4H6NO7P + ADP: C10H12N5O10P2 -> L-aspartate: C4H6NO4 + ATP: C10H12N5O13P3 | CCO-CYTOSOL | - | - | -
_6.3.5.7-RXN: 6.3.5.7-RXN | L-glutamine: C5H10N2O3 + L-glutamyl-tRNAGln: + ATP: C10H12N5O13P3 -> L-glutamate: C5H8NO4 + L-glutaminyl-tRNAgln: + phosphate: HO4P + ADP: C10H12N5O10P2 | CCO-CYTOSOL | - | - | -
_2.7.1.157-RXN_REVERSE: 2.7.1.157-RXN_REVERSE | ADP: C10H12N5O10P2 + H+: H + N-acetyl-alpha-D-galactosamine 1-phosphate: C8H14NO9P -> N-acetyl-alpha-D-galactosamine: C8H15NO6 + ATP: C10H12N5O13P3 | CCO-CYTOSOL | - | - | -
RNA-3-PHOSPHATE-CYCLASE-RXN: RNA cyclase | a 3+-phosphate-terminated RNA: + ATP: C10H12N5O13P3 -> a 2+,3+-cyclic-phosphate-terminated RNA: + diphosphate: HO7P2 + AMP: C10H12N5O7P | CCO-CYTOSOL | - | - | -
RXN-10437_REVERSE | diphosphate: HO7P2 + H+: H + AMP: C10H12N5O7P + (-)-jasmonoyl-L-leucine: C18H28NO4 -> (-)-jasmonate: C12H17O3 + L-leucine: C6H13NO2 + ATP: C10H12N5O13P3 | CCO-CYTOSOL | - | - | -
RXN-12056: tRNA ligase | a 5+ half-tRNA molecule with a 2+,3+ cyclic phosphate on its 3+ end: + a 3+ half-tRNA molecule with a hydroxyl on its 5+ end: + ATP: C10H12N5O13P3 -> a 2+-phospho-[ligated tRNA]: + diphosphate: HO7P2 + AMP: C10H12N5O7P | CCO-CYTOSOL | - | - | -
RXN-10436_REVERSE | diphosphate: HO7P2 + (-)-jasmonoyl-L-valine: C17H26NO4 + H+: H + AMP: C10H12N5O7P -> (-)-jasmonate: C12H17O3 + L-valine: C5H11NO2 + ATP: C10H12N5O13P3 | CCO-CYTOSOL | - | - | -
RXN-6283_REVERSE | formate: CHO2 + a tetrahydrofolate-glutamate: + ATP: C10H12N5O13P3 -> phosphate: HO4P + an N10-formyl-tetrahydrofolate: + ADP: C10H12N5O10P2 | CCO-CYTOSOL | - | - | -
BRANCHED-CHAIN-FATTY-ACID-KINASE-RXN_REVERSE | ADP: C10H12N5O10P2 + 2-methylpropanoyl phosphate: C4H7O5P -> isobutyrate: C4H7O2 + ATP: C10H12N5O13P3 | CCO-CYTOSOL | - | - | -
ATPPHOSPHORIBOSYLTRANS-RXN_REVERSE | 5-phospho-alpha-D-ribose 1-diphosphate: C5H8O14P3 + ATP: C10H12N5O13P3 -> diphosphate: HO7P2 + phosphoribosyl-ATP: C15H19N5O20P4 | CCO-CYTOSOL | - | - | -
_2.5.1.58-RXN: 2.5.1.58-RXN | a [protein]-L-cysteine: + (2E,6E)-farnesyl diphosphate: C15H25O7P2 <-> a farnesylated protein: + diphosphate: HO7P2 | CCO-CYTOSOL | - | - | -
_2.5.1.60-RXN: 2.5.1.60-RXN | 2 all-trans-geranyl-geranyl diphosphate: C20H33O7P2 + a [protein]-L-cysteine: <-> 2 a S-geranylgeranyl protein: + 2 diphosphate: HO7P2 | CCO-CYTOSOL | - | - | -
_2.5.1.69-RXN: 2.5.1.69-RXN | 2 dimethylallyl diphosphate: C5H9O7P2 <-> diphosphate: HO7P2 + lavandulyl diphosphate: C10H17O7P2 | CCO-CYTOSOL | - | - | -
_2.5.1.69-RXN_REVERSE: 2.5.1.69-RXN_REVERSE | diphosphate: HO7P2 + lavandulyl diphosphate: C10H17O7P2 -> 2 dimethylallyl diphosphate: C5H9O7P2 | CCO-CYTOSOL | - | - | -
_2.5.1.70-RXN: 2.5.1.70-RXN | dimethylallyl diphosphate: C5H9O7P2 + (2S)-naringenin: C15H11O5 -> diphosphate: HO7P2 + sophoraflavanone B: C20H19O5 | CCO-CYTOSOL | - | - | -
_1.14.13.103-RXN: 1.14.13.103-RXN | sophoraflavanone B: C20H19O5 + NAD(P)H: + oxygen: O2 + H+: H -> leachianone G: C20H19O6 + NAD(P)+: + H2O: H2O | CCO-CYTOSOL | - | - | -
_2.5.1.71-RXN: 2.5.1.71-RXN | H+: H + dimethylallyl diphosphate: C5H9O7P2 + leachianone G: C20H19O6 -> diphosphate: HO7P2 + sophoraflavanone G: C25H28O6 | CCO-CYTOSOL | - | - | -
_2.7.1.143-RXN: 2.7.1.143-RXN | diphosphate: HO7P2 + a purine ribonucleoside: <-> phosphate: HO4P + a purine mononucleotide: | CCO-CYTOSOL | - | - | -
LYSINE-CARBAMOYLTRANSFERASE-RXN: Carbamoyl-phosphate:L-lysine carbamoyltransferase | L-lysine: C6H15N2O2 + carbamoyl-phosphate: CH2NO5P <-> H+: H + phosphate: HO4P + L-homocitrulline: C7H15N3O3 | CCO-CYTOSOL | - | - | -
LYSINE-CARBAMOYLTRANSFERASE-RXN_REVERSE | L-homocitrulline: C7H15N3O3 + phosphate: HO4P + H+: H -> carbamoyl-phosphate: CH2NO5P + L-lysine: C6H15N2O2 | CCO-CYTOSOL | - | - | -
PUTRESCINE-CARBAMOYLTRANSFERASE-RXN: Carbamoyl-phosphate:putrescine carbamoyltransferase | putrescine: C4H14N2 + carbamoyl-phosphate: CH2NO5P <-> H+: H + phosphate: HO4P + N-carbamoylputrescine: C5H14N3O | CCO-CYTOSOL | - | - | -
PUTRESCINE-CARBAMOYLTRANSFERASE-RXN_REVERSE | phosphate: HO4P + H+: H + N-carbamoylputrescine: C5H14N3O -> carbamoyl-phosphate: CH2NO5P + putrescine: C4H14N2 | CCO-CYTOSOL | - | - | -
_2.1.3.7-RXN: 2.1.3.7-RXN | a 3-hydroxymethyl ceph-3-em-4-carboxylate: + carbamoyl-phosphate: CH2NO5P <-> a 3-carbamoyloxymethylcephem: + phosphate: HO4P | CCO-CYTOSOL | - | - | -
_2.1.3.9-RXN: 2.1.3.9-RXN | N-acetyl-L-ornithine: C7H14N2O3 + carbamoyl-phosphate: CH2NO5P <-> H+: H + N-acetyl-L-citrulline: C8H14N3O4 + phosphate: HO4P | CCO-CYTOSOL | - | - | -
_2.1.3.9-RXN_REVERSE: 2.1.3.9-RXN_REVERSE | phosphate: HO4P + H+: H + N-acetyl-L-citrulline: C8H14N3O4 -> N-acetyl-L-ornithine: C7H14N2O3 + carbamoyl-phosphate: CH2NO5P | CCO-CYTOSOL | - | - | -
CARBAMATE-KINASE-RXN_REVERSE | carbamoyl-phosphate: CH2NO5P + ADP: C10H12N5O10P2 + H+: H -> CO2: CO2 + ATP: C10H12N5O13P3 + ammonia: H3N | CCO-CYTOSOL | - | - | -
GLYCINE-DEHYDROGENASE-RXN_REVERSE | glyoxylate: C2HO3 + 2 H+: H + NADH: C21H27N7O14P2 + ammonia: H3N -> glycine: C2H5NO2 + H2O: H2O + NAD+: C21H26N7O14P2 | CCO-CYTOSOL | - | - | -
_2.1.1.162-RXN: 2.1.1.162-RXN | S-adenosyl-L-methionine: C15H23N6O5S + glycine: C2H5NO2 -> H+: H + S-adenosyl-L-homocysteine: C14H20N6O5S + sarcosine: C3H7NO2 | CCO-CYTOSOL | - | - | -
RXN-12480_REVERSE | S-adenosyl-L-homocysteine: C14H20N6O5S + N6-methyladenine37 in tRNA1val: -> adenine37 in tRNA1val: + S-adenosyl-L-methionine: C15H23N6O5S | CCO-CYTOSOL | - | - | -
RXN-11373: diphthamide synthase | 2-[3-carboxy-3-(dimethylammonio)propyl]-L-histidine in eEF-2: + S-adenosyl-L-methionine: C15H23N6O5S -> diphthine in eEF-2: + S-adenosyl-L-homocysteine: C14H20N6O5S + H+: H | CCO-CYTOSOL | - | - | -
RXN-10881_REVERSE | a menaquinone: + S-adenosyl-L-homocysteine: C14H20N6O5S -> a demethylmenaquinone: + S-adenosyl-L-methionine: C15H23N6O5S | CCO-CYTOSOL | - | - | -
RXN-11374 | 2-[3-carboxy-3-(methylammonio)propyl]-L-histidine in eEF-2: + S-adenosyl-L-methionine: C15H23N6O5S -> 2-[3-carboxy-3-(dimethylammonio)propyl]-L-histidine in eEF-2: + S-adenosyl-L-homocysteine: C14H20N6O5S + H+: H | CCO-CYTOSOL | - | - | -
THIOPURINE-S-METHYLTRANSFERASE-RXN_REVERSE | a thiopurine S-methylether: + S-adenosyl-L-homocysteine: C14H20N6O5S -> a thiopurine: + S-adenosyl-L-methionine: C15H23N6O5S | CCO-CYTOSOL | - | - | -
RXN-11584: 3',5'-O-dimethyltricetin 4'-O-methyltransferase | S-adenosyl-L-methionine: C15H23N6O5S + 3+,5+-O-dimethyltricetin: C17H13O7 -> H+: H + S-adenosyl-L-homocysteine: C14H20N6O5S + 3+,4+,5+-O-trimethyltricetin: C18H15O7 | CCO-CYTOSOL | - | - | -
RXN-12160_REVERSE | S-adenosyl-L-homocysteine: C14H20N6O5S + H+: H + a 2-methoxy-6-(all-trans-polyprenyl)phenol: -> a 3-(all-trans-polyrenyl)benzene-1,2-diol: + S-adenosyl-L-methionine: C15H23N6O5S | CCO-CYTOSOL | - | - | -
CHER-RXN | a [protein]-L-glutamate: + S-adenosyl-L-methionine: C15H23N6O5S -> S-adenosyl-L-homocysteine: C14H20N6O5S + a protein-L-glutamate--O5-methyl-ester: | CCO-CYTOSOL | - | - | -
THIOETHER-S-METHYLTRANSFERASE-RXN_REVERSE | S-adenosyl-L-homocysteine: C14H20N6O5S + trimethyl sulfonium: C3H9S -> dimethyl sulfide: C2H6S + S-adenosyl-L-methionine: C15H23N6O5S | CCO-CYTOSOL | - | - | -
_2.1.1.19-RXN: 2.1.1.19-RXN | H+: H + dimethyl sulfide: C2H6S + 5-methyl-tetrahydrofolate: C20H23N7O6 -> tetrahydrofolate: C19H21N7O6 + trimethyl sulfonium: C3H9S | CCO-CYTOSOL | - | - | -
_2.1.1.74-RXN: 2.1.1.74-RXN | 5,10-methylenetetrahydrofolate: C20H21N7O6 + a tRNA uridine54: + FADH2: C27H33N9O15P2 <-> tetrahydrofolate: C19H21N7O6 + a 5-methyluridine54 in tRNA: + FAD: C27H31N9O15P2 | CCO-CYTOSOL | - | - | -
RXN-8506: FAD reductase | FAD: C27H31N9O15P2 + NADH: C21H27N7O14P2 + H+: H -> FADH2: C27H33N9O15P2 + NAD+: C21H26N7O14P2 | CCO-CYTOSOL | - | - | -
RXN-8659_REVERSE | FADH2: C27H33N9O15P2 + chenodeoxycholate: C24H39O4 -> H2O: H2O + lithocholate: C24H39O3 + FAD: C27H31N9O15P2 | CCO-CYTOSOL | - | - | -
_2.1.1.74-RXN_REVERSE: 2.1.1.74-RXN_REVERSE | tetrahydrofolate: C19H21N7O6 + FAD: C27H31N9O15P2 + a 5-methyluridine54 in tRNA: -> a tRNA uridine54: + 5,10-methylenetetrahydrofolate: C20H21N7O6 + FADH2: C27H33N9O15P2 | CCO-CYTOSOL | - | - | -
_1.5.1.15-RXN: 1.5.1.15-RXN | 5,10-methylenetetrahydrofolate: C20H21N7O6 + NAD+: C21H26N7O14P2 -> 5,10-methenyltetrahydrofolate: C20H20N7O6 + NADH: C21H27N7O14P2 | CCO-CYTOSOL | - | - | -
TERDCD-RXN | H+: H + terephthalate: C8H4O4 + oxygen: O2 + NADH: C21H27N7O14P2 -> (1R,2S)-dihydroxy-1,4-dicarboxy-3,5-cyclohexadiene: C8H6O6 + NAD+: C21H26N7O14P2 | CCO-CYTOSOL | - | - | -
RXN-11946 | cycloartenol: C30H50O + NADH: C21H27N7O14P2 + a ferricytochrome b5: + oxygen: O2 <-> 4alpha-hydroxymethyl,4beta,14alpha-dimethyl-9beta,19-cyclo-5alpha-cholest-24-en-3beta-ol: C30H50O2 + NAD+: C21H26N7O14P2 + H2O: H2O + a ferrocytochrome b5: | CCO-CYTOSOL | - | - | -
RXN-11947 | 4alpha-hydroxymethyl,4beta,14alpha-dimethyl-9beta,19-cyclo-5alpha-cholest-24-en-3beta-ol: C30H50O2 + NADH: C21H27N7O14P2 + oxygen: O2 + a ferricytochrome b5: <-> 4alpha-formyl,4beta,14alpha-dimethyl-9beta,19-cyclo-5alpha-cholest-24-en-3beta-ol: C30H48O2 + NAD+: C21H26N7O14P2 + 2 H2O: H2O + a ferrocytochrome b5: | CCO-CYTOSOL | - | - | -
RXN-11948 | 4alpha-formyl,4beta,14alpha-dimethyl-9beta,19-cyclo-5alpha-cholest-24-en-3beta-ol: C30H48O2 + NADH: C21H27N7O14P2 + oxygen: O2 + a ferricytochrome b5: <-> 4alpha-carboxy,4beta,14alpha-dimethyl-9beta,19-cyclo-5alpha-cholest-24-en-3beta-ol: C30H47O3 + NAD+: C21H26N7O14P2 + H2O: H2O + a ferrocytochrome b5: | CCO-CYTOSOL | - | - | -
RXN-11948_REVERSE | a ferrocytochrome b5: + H2O: H2O + 4alpha-carboxy,4beta,14alpha-dimethyl-9beta,19-cyclo-5alpha-cholest-24-en-3beta-ol: C30H47O3 + NAD+: C21H26N7O14P2 -> oxygen: O2 + a ferricytochrome b5: + 4alpha-formyl,4beta,14alpha-dimethyl-9beta,19-cyclo-5alpha-cholest-24-en-3beta-ol: C30H48O2 + NADH: C21H27N7O14P2 | CCO-CYTOSOL | - | - | -
RXN-11947_REVERSE | a ferrocytochrome b5: + 2 H2O: H2O + 4alpha-formyl,4beta,14alpha-dimethyl-9beta,19-cyclo-5alpha-cholest-24-en-3beta-ol: C30H48O2 + NAD+: C21H26N7O14P2 -> oxygen: O2 + a ferricytochrome b5: + 4alpha-hydroxymethyl,4beta,14alpha-dimethyl-9beta,19-cyclo-5alpha-cholest-24-en-3beta-ol: C30H50O2 + NADH: C21H27N7O14P2 | CCO-CYTOSOL | - | - | -
RXN-11946_REVERSE | a ferrocytochrome b5: + H2O: H2O + 4alpha-hydroxymethyl,4beta,14alpha-dimethyl-9beta,19-cyclo-5alpha-cholest-24-en-3beta-ol: C30H50O2 + NAD+: C21H26N7O14P2 -> cycloartenol: C30H50O + oxygen: O2 + a ferricytochrome b5: + NADH: C21H27N7O14P2 | CCO-CYTOSOL | - | - | -
RXN-11875 | cycloartenol: C30H50O + a demethylated methyl acceptor: + H+: H <-> 4alpha,14alpha-dimethyl-9beta,19-cyclo-5alpha-cholest-24-en-3beta-ol: C29H48O + a methylated methyl acceptor: | CCO-CYTOSOL | - | - | -
RXN-11875_REVERSE | a methylated methyl acceptor: + 4alpha,14alpha-dimethyl-9beta,19-cyclo-5alpha-cholest-24-en-3beta-ol: C29H48O -> a demethylated methyl acceptor: + cycloartenol: C30H50O + H+: H | CCO-CYTOSOL | - | - | -
RXN-4101 | 24-methylenecycloartanol: C31H52O + a demethylated methyl acceptor: + H+: H <-> cycloeucalenol: C30H50O + a methylated methyl acceptor: | CCO-CYTOSOL | - | - | -
RXN-4101_REVERSE | a methylated methyl acceptor: + cycloeucalenol: C30H50O -> a demethylated methyl acceptor: + H+: H + 24-methylenecycloartanol: C31H52O | CCO-CYTOSOL | - | - | -
RXN-4181 | 24-methylenelophenol: C29H48O + a demethylated methyl acceptor: + H+: H <-> episterol: C28H46O + a methylated methyl acceptor: | CCO-CYTOSOL | - | - | -
RXN-4181_REVERSE | a methylated methyl acceptor: + episterol: C28H46O -> a demethylated methyl acceptor: + 24-methylenelophenol: C29H48O + H+: H | CCO-CYTOSOL | - | - | -
_2.1.1.143-RXN: 2.1.1.143-RXN | 24-methylenelophenol: C29H48O + S-adenosyl-L-methionine: C15H23N6O5S -> H+: H + 24-ethylidenelophenol: C30H50O + S-adenosyl-L-homocysteine: C14H20N6O5S | CCO-CYTOSOL | - | - | -
_2.1.1.125-RXN_REVERSE: 2.1.1.125-RXN_REVERSE | [histone]-Nomega-methyl-arginine: + S-adenosyl-L-homocysteine: C14H20N6O5S -> [histone]-L-arginine: + S-adenosyl-L-methionine: C15H23N6O5S | CCO-CYTOSOL | - | - | -
RXN-11573: 23S rRNA (guanine745-N1)-methyltransferase | guanine745 in 23S rRNA: + S-adenosyl-L-methionine: C15H23N6O5S -> N1-methylguanine745 in 23S rRNA: + S-adenosyl-L-homocysteine: C14H20N6O5S | CCO-CYTOSOL | - | - | -
RXN-7848_REVERSE | 17-O-deacetylvindoline: C23H31N2O5 + S-adenosyl-L-homocysteine: C14H20N6O5S + H+: H -> 11-O-demethyl-17-O-deacetylvindoline: C22H29N2O5 + S-adenosyl-L-methionine: C15H23N6O5S | CCO-CYTOSOL | - | - | -
RXN-11574: 23S rRNA (guanine2445-N2)-methyltransferase | S-adenosyl-L-methionine: C15H23N6O5S + guanine2445 in 23S rRNA: -> S-adenosyl-L-homocysteine: C14H20N6O5S + N2-methylguanine2445 in 23S rRNA: | CCO-CYTOSOL | - | - | -
TRNA-ADENINE-N6--METHYLTRANSFERASE-RXN_REVERSE | S-adenosyl-L-homocysteine: C14H20N6O5S + tRNA containing N6-methyladenine: -> S-adenosyl-L-methionine: C15H23N6O5S + a tRNA: | CCO-CYTOSOL | - | - | -
RXN-11576: 16S rRNA (guanine1207-N2)-methyltransferase | S-adenosyl-L-methionine: C15H23N6O5S + guanine1207 in 16S rRNA: -> S-adenosyl-L-homocysteine: C14H20N6O5S + N2-methylguanine1207 in 16S rRNA: | CCO-CYTOSOL | - | - | -
RXN-12617_REVERSE | a 3+-methoxyflavone: + S-adenosyl-L-homocysteine: C14H20N6O5S -> a 3+-hydroxyflavone: + S-adenosyl-L-methionine: C15H23N6O5S | CCO-CYTOSOL | - | - | -
RXN-11578: 16S rRNA (guanine527-N7)-methyltransferase | S-adenosyl-L-methionine: C15H23N6O5S + guanine527 in 16S rRNA: -> S-adenosyl-L-homocysteine: C14H20N6O5S + N7-methylguanine527 in 16S rRNA: | CCO-CYTOSOL | - | - | -
_2.1.1.88-RXN_REVERSE: 2.1.1.88-RXN_REVERSE | S-adenosyl-L-homocysteine: C14H20N6O5S + H+: H + 3,3+,4+,5,7-pentahydroxy-8-methoxyflavone: C16H11O8 -> S-adenosyl-L-methionine: C15H23N6O5S + gossypetin: C15H9O8 | CCO-CYTOSOL | - | - | -
RXN-11586: 23S rRNA (adenine2503-C2)-methyltransferase | 2 S-adenosyl-L-methionine: C15H23N6O5S + adenine2503 in 23S rRNA: -> S-adenosyl-L-homocysteine: C14H20N6O5S + L-methionine: C5H11NO2S + 5+-deoxyadenosine: C10H13N5O3 + 2-methyladenine2503 in 23S rRNA: | CCO-CYTOSOL | - | - | -
RXN-12458_REVERSE | S-adenosyl-L-homocysteine: C14H20N6O5S + N1-methylguanine37 in tRNA: -> guanine37 in tRNA: + S-adenosyl-L-methionine: C15H23N6O5S | CCO-CYTOSOL | - | - | -
RXN-11588: 23S rRNA (guanosine2251-2'-O)-methyltransferase | guanosine2251 in 23S rRNA: + S-adenosyl-L-methionine: C15H23N6O5S -> 2-O-methylguanosine2251 in 23S rRNA: + S-adenosyl-L-homocysteine: C14H20N6O5S | CCO-CYTOSOL | - | - | -
_2.1.1.70-RXN_REVERSE: 2.1.1.70-RXN_REVERSE | an 8-methoxyfurocoumarin: + S-adenosyl-L-homocysteine: C14H20N6O5S -> an 8-hydroxyfurocoumarin: + S-adenosyl-L-methionine: C15H23N6O5S | CCO-CYTOSOL | - | - | -
RXN-11589: 23S rRNA (cytidine2498-2'-O)-methyltransferase | cytidine2498 in 23S rRNA: + S-adenosyl-L-methionine: C15H23N6O5S -> 2-O-methylcytidine2498 in 23S rRNA: + S-adenosyl-L-homocysteine: C14H20N6O5S | CCO-CYTOSOL | - | - | -
RXN-12369_REVERSE | S-adenosyl-L-homocysteine: C14H20N6O5S + an N2-methylguanine10 in tRNA: -> a guanine10 in tRNA: + S-adenosyl-L-methionine: C15H23N6O5S | CCO-CYTOSOL | - | - | -
RXN-11591: 16S rRNA (cytosine967-C5)-methyltransferase | cytosine967 in 16S rRNA: + S-adenosyl-L-methionine: C15H23N6O5S -> 5-methylcytosine967 in 16S rRNA: + S-adenosyl-L-homocysteine: C14H20N6O5S | CCO-CYTOSOL | - | - | -
_2.1.1.122-RXN_REVERSE: 2.1.1.122-RXN_REVERSE | S-adenosyl-L-homocysteine: C14H20N6O5S + cis-N-methyl-(S)-7,8,13,14-tetrahydroprotoberberine: C18H20N + H+: H -> (S)-tetrahydroprotoberberine: C17H18N + S-adenosyl-L-methionine: C15H23N6O5S | CCO-CYTOSOL | - | - | -
RXN-11593: 16S rRNA (cytosine1407-C5)-methyltransferase | S-adenosyl-L-methionine: C15H23N6O5S + cytosine1407 in 16S rRNA: -> S-adenosyl-L-homocysteine: C14H20N6O5S + 5-methylcytosine1407 in 16S rRNA: | CCO-CYTOSOL | - | - | -
_2.1.1.20-RXN_REVERSE: 2.1.1.20-RXN_REVERSE | S-adenosyl-L-homocysteine: C14H20N6O5S + H+: H + sarcosine: C3H7NO2 -> glycine: C2H5NO2 + S-adenosyl-L-methionine: C15H23N6O5S | CCO-CYTOSOL | - | - | -
_5-AMINOLEVULINIC-ACID-SYNTHASE-RXN: 5-AMINOLEVULINIC-ACID-SYNTHASE-RXN | H+: H + glycine: C2H5NO2 + succinyl-CoA: C25H35N7O19P3S -> CO2: CO2 + coenzyme A: C21H32N7O16P3S + 5-amino-levulinate: C5H9NO3 | CCO-CYTOSOL | - | - | -
_1.2.1.58-RXN_REVERSE: 1.2.1.58-RXN_REVERSE | benzoyl-CoA: C28H36N7O17P3S + NADH: C21H27N7O14P2 + CO2: CO2 -> phenylglyoxylate: C8H5O3 + coenzyme A: C21H32N7O16P3S + NAD+: C21H26N7O14P2 | CCO-CYTOSOL | - | - | -
ACID--COA-LIGASE-GDP-FORMING-RXN: acyl coenzyme A synthetase (guanosine diphosphate forming) | a carboxylate: + coenzyme A: C21H32N7O16P3S + GTP: C10H12N5O14P3 <-> an acyl-CoA: + GDP: C10H12N5O11P2 + phosphate: HO4P | CCO-CYTOSOL | - | - | -
_2.3.1.75-RXN: 2.3.1.75-RXN | an acyl-CoA: + a long-chain alcohol: -> coenzyme A: C21H32N7O16P3S + a long-chain ester: | CCO-CYTOSOL | - | - | -
DCARNCOALIG-RXN | H+: H + coenzyme A: C21H32N7O16P3S + D-carnitine: C7H15NO3 <-> D-carnitinyl-CoA: C28H46N8O18P3S + H2O: H2O | CCO-CYTOSOL | - | - | -
CARNCOARACE-RXN: carnitine-CoA racemase | D-carnitinyl-CoA: C28H46N8O18P3S <-> L-carnitinyl-CoA: C28H46N8O18P3S | CCO-CYTOSOL | - | - | -
RXN0-3561 | L-carnitinyl-CoA: C28H46N8O18P3S -> crotonobetainyl-CoA: C28H44N8O17P3S + H2O: H2O | CCO-CYTOSOL | - | - | -
CROTCOALIG-RXN_REVERSE | H2O: H2O + crotonobetainyl-CoA: C28H44N8O17P3S -> crotono-betaine: C7H13NO2 + H+: H + coenzyme A: C21H32N7O16P3S | CCO-CYTOSOL | - | - | -
CARNITINE-O-ACETYLTRANSFERASE-RXN_REVERSE | coenzyme A: C21H32N7O16P3S + O-acetylcarnitine: C9H17NO4 -> L-carnitine: C7H15NO3 + acetyl-CoA: C23H34N7O17P3S | CCO-CYTOSOL | - | - | -
_2.3.1.180-RXN: 2.3.1.180-RXN | acetyl-CoA: C23H34N7O17P3S + a malonyl-[acp]: -> an acetoacetyl-[acp]: + coenzyme A: C21H32N7O16P3S + CO2: CO2 | CCO-CYTOSOL | - | - | -
_2.3.1.165-RXN_REVERSE: 2.3.1.165-RXN_REVERSE | 6-methylsalicylate: C8H7O3 + H2O: H2O + NADP+: C21H25N7O17P3 + 4 coenzyme A: C21H32N7O16P3S + 3 CO2: CO2 -> 3 H+: H + 3 malonyl-CoA: C24H33N7O19P3S + acetyl-CoA: C23H34N7O17P3S + NADPH: C21H26N7O17P3 | CCO-CYTOSOL | - | - | -
_2.3.1.80-RXN: 2.3.1.80-RXN | an L-cysteine-S-conjugate: + acetyl-CoA: C23H34N7O17P3S -> an N-acetyl-L-cysteine-S-conjugate: + coenzyme A: C21H32N7O16P3S | CCO-CYTOSOL | - | - | -
_2.3.1.104-RXN_REVERSE: 2.3.1.104-RXN_REVERSE | coenzyme A: C21H32N7O16P3S + a plasmenylcholine: -> 1-(1-alkenyl)-sn-glycero-3-phosphocholine: + an acyl-CoA: | CCO-CYTOSOL | - | - | -
ACYL-COA-HYDROLASE-RXN: ADP-dependent medium-chain-acyl-CoA hydrolase | an acyl-CoA: + H2O: H2O -> coenzyme A: C21H32N7O16P3S + a carboxylate: + H+: H | CCO-CYTOSOL | - | - | -
MONOTERPENOL-O-ACETYLTRANSFERASE-RXN_REVERSE | a monoterpenol acetate ester: + coenzyme A: C21H32N7O16P3S -> a monoterpenol: + acetyl-CoA: C23H34N7O17P3S | CCO-CYTOSOL | - | - | -
_2.3.1.89-RXN: 2.3.1.89-RXN | acetyl-CoA: C23H34N7O17P3S + (S)-2,3,4,5-tetrahydrodipicolinate: C7H7NO4 + H2O: H2O -> coenzyme A: C21H32N7O16P3S + L-2-acetamido-6-oxoheptanedioate: C9H11NO6 | CCO-CYTOSOL | - | - | -
RXN0-1147_REVERSE | a [2-oxoglutarate dehydrogenase E2 protein] N6-(S-succinyldihydrolipoyl)lysine: + coenzyme A: C21H32N7O16P3S -> H+: H + a [2-oxoglutarate dehydrogenase E2 protein] N6-(dihydrolipoyl)lysine: + succinyl-CoA: C25H35N7O19P3S | CCO-CYTOSOL | - | - | -
CHLORIDAZON-CATECHOL-DIOXYGENASE-RXN: 5-Amino-4-chloro-2-(2,3-dihydroxyphenyl)-3(2H)-pyridazinone | oxygen: O2 + 5-amino-4-chloro-2-(2,3-dihydroxyphenyl)-3(2H)-pyridazinone: C10H8N3O3Cl <-> 2 H+: H + 5-amino-4-chloro-2-(2-hydroxymuconoyl)-3(2H)-pyridazinone: C10H6N3O5Cl | CCO-CYTOSOL | - | - | -
_1.13.11.10-RXN: 1.13.11.10-RXN | oxygen: O2 + 7,8-dihydroxykynurenate: C10H6NO5 <-> 2 H+: H + 5-(3-carboxy-3-oxopropenyl)-4,6-dihydroxypyridine-2-carboxylate: C10H4NO7 | CCO-CYTOSOL | - | - | -
_1.13.11.10-RXN_REVERSE: 1.13.11.10-RXN_REVERSE | 5-(3-carboxy-3-oxopropenyl)-4,6-dihydroxypyridine-2-carboxylate: C10H4NO7 + 2 H+: H -> 7,8-dihydroxykynurenate: C10H6NO5 + oxygen: O2 | CCO-CYTOSOL | - | - | -
_1.3.1.18-RXN: 1.3.1.18-RXN | NAD+: C21H26N7O14P2 + 7,8-dihydro-7,8-dihydroxykynurenate: C10H7NO5 <-> NADH: C21H27N7O14P2 + 7,8-dihydroxykynurenate: C10H6NO5 | CCO-CYTOSOL | - | - | -
_1.3.1.18-RXN_REVERSE: 1.3.1.18-RXN_REVERSE | 7,8-dihydroxykynurenate: C10H6NO5 + NADH: C21H27N7O14P2 -> 7,8-dihydro-7,8-dihydroxykynurenate: C10H7NO5 + NAD+: C21H26N7O14P2 | CCO-CYTOSOL | - | - | -
KYNURENINE-78-HYDROXYLASE-RXN_REVERSE | 7,8-dihydro-7,8-dihydroxykynurenate: C10H7NO5 + an oxidized electron acceptor: -> oxygen: O2 + kynurenate: C10H5NO3 + a reduced electron acceptor: | CCO-CYTOSOL | - | - | -
NADH-DEHYDROGENASE-RXN: DPNH diaphorase | an oxidized electron acceptor: + NADH: C21H27N7O14P2 + H+: H <-> a reduced electron acceptor: + NAD+: C21H26N7O14P2 | CCO-CYTOSOL | - | - | -
NADPH-DEHYDROGENASE-RXN: NADPH dehydrogenase | an oxidized electron acceptor: + NADPH: C21H26N7O17P3 + H+: H <-> a reduced electron acceptor: + NADP+: C21H25N7O17P3 | CCO-CYTOSOL | - | - | -
_1.6.99.5-RXN: 1.6.99.5-RXN | NADH: C21H27N7O14P2 + H+: H + an oxidized electron acceptor: <-> NAD+: C21H26N7O14P2 + a reduced electron acceptor: | CCO-CYTOSOL | - | - | -
NITRATREDUCT-RXN: nitrate reductase | nitrite: NO2 + an oxidized electron acceptor: + H2O: H2O <-> nitrate: NO3 + a reduced electron acceptor: | CCO-CYTOSOL | - | - | -
HYDROXYLAMINE-REDUCTASE-RXN: ammonia:(acceptor) oxidoreductase | a reduced electron acceptor: + hydroxylamine: H3NO -> ammonia: H3N + H2O: H2O + an oxidized electron acceptor: | CCO-CYTOSOL | - | - | -
L-GLUTAMATE-OXIDASE-RXN_REVERSE | H+: H + 2-oxoglutarate: C5H4O5 + hydrogen peroxide: H2O2 + ammonia: H3N -> H2O: H2O + oxygen: O2 + L-glutamate: C5H8NO4 | CCO-CYTOSOL | - | - | -
ORNITHINELYSINE-AMINOTRANSFERASE-RXN: L-Ornithine(L-lysine):2-oxoglutarate omega-aminotransferase | L-ornithine: C5H13N2O2 + 2-oxoglutarate: C5H4O5 <-> H+: H + L-glutamate: C5H8NO4 + 3,4-dihydro-2H-pyrrole-2-carboxylate: C5H6NO2 + H2O: H2O | CCO-CYTOSOL | - | - | -
ORNITHINELYSINE-AMINOTRANSFERASE-RXN_REVERSE | H2O: H2O + H+: H + 3,4-dihydro-2H-pyrrole-2-carboxylate: C5H6NO2 + L-glutamate: C5H8NO4 -> L-ornithine: C5H13N2O2 + 2-oxoglutarate: C5H4O5 | CCO-CYTOSOL | - | - | -
_25-DIAMINOVALERATE-AMINOTRANSFERASE-RXN: 25-DIAMINOVALERATE-AMINOTRANSFERASE-RXN | L-ornithine: C5H13N2O2 + 2-oxoglutarate: C5H4O5 -> L-glutamate: C5H8NO4 + 2-keto-ornithine: C5H9NO3 | CCO-CYTOSOL | - | - | -
CYSTEINE-CONJUGATE-TRANSAMINASE-RXN: S-(4-Bromophenyl)-L-cysteine:2-oxoglutarate aminotransferase | 2-oxoglutarate: C5H4O5 + S-(4-bromophenyl)-L-cysteine: C9H10NO2SBr <-> L-glutamate: C5H8NO4 + S-(4-bromophenyl)-mercaptopyruvate: C9H6O3SBr | CCO-CYTOSOL | - | - | -
_2-AMINOADIPATE-AMINOTRANSFERASE-RXN: 2-AMINOADIPATE-AMINOTRANSFERASE-RXN | 2-aminoadipate: C6H10NO4 + 2-oxoglutarate: C5H4O5 <-> L-glutamate: C5H8NO4 + 2-oxoadipate: C6H6O5 | CCO-CYTOSOL | - | - | -
_2-AMINOHEXANOATE-AMINOTRANSFERASE-RXN: 2-AMINOHEXANOATE-AMINOTRANSFERASE-RXN | 2-oxoglutarate: C5H4O5 + L-norleucine: C6H13NO2 <-> L-glutamate: C5H8NO4 + 2-oxohexanoate: C6H9O3 | CCO-CYTOSOL | - | - | -
DIAMTRANSAM-RXN: amine transaminase | an aliphatic alpha,omega-diamine: + 2-oxoglutarate: C5H4O5 <-> L-glutamate: C5H8NO4 + an aliphatic omega-aminoaldehyde: | CCO-CYTOSOL | - | - | -
DIAMTRANSAM-RXN_REVERSE | an aliphatic omega-aminoaldehyde: + L-glutamate: C5H8NO4 -> an aliphatic alpha,omega-diamine: + 2-oxoglutarate: C5H4O5 | CCO-CYTOSOL | - | - | -
HYDROXYACID-OXOACID-TRANSHYDROGENASE-RXN: (S)-3-Hydroxybutanoate:2-oxoglutarate oxidoreductase | (S)-3-hydroxybutanoate: C4H7O3 + 2-oxoglutarate: C5H4O5 <-> (R)-2-hydroxyglutarate: C5H6O5 + acetoacetate: C4H5O3 | CCO-CYTOSOL | - | - | -
KETOGLUTREDUCT-RXN_REVERSE | (R)-2-hydroxyglutarate: C5H6O5 + NAD+: C21H26N7O14P2 -> H+: H + NADH: C21H27N7O14P2 + 2-oxoglutarate: C5H4O5 | CCO-CYTOSOL | - | - | -
_1.14.13.10-RXN: 1.14.13.10-RXN | H+: H + 2,6-dihydroxypyridine: C5H5NO2 + oxygen: O2 + NADH: C21H27N7O14P2 -> H2O: H2O + NAD+: C21H26N7O14P2 + 2,3,6-trihydroxypyridine: C5H5NO3 | CCO-CYTOSOL | - | - | -
RXN-11956 | 4alpha-methyl-5alpha-cholesta-7,24-dien-3beta-ol: C28H46O + oxygen: O2 + NADH: C21H27N7O14P2 + a ferricytochrome b5: <-> 4alpha-hydroxymethyl-5alpha-cholesta-7,24-dien-3beta-ol: C28H46O2 + NAD+: C21H26N7O14P2 + H2O: H2O + a ferrocytochrome b5: | CCO-CYTOSOL | - | - | -
RXN-11957 | 4alpha-hydroxymethyl-5alpha-cholesta-7,24-dien-3beta-ol: C28H46O2 + oxygen: O2 + NADH: C21H27N7O14P2 + a ferricytochrome b5: <-> 4alpha-formyl-5alpha-cholesta-7,24-dien-3beta-ol: C28H44O2 + NAD+: C21H26N7O14P2 + 2 H2O: H2O + a ferrocytochrome b5: | CCO-CYTOSOL | - | - | -
RXN-11958 | 4alpha-formyl-5alpha-cholesta-7,24-dien-3beta-ol: C28H44O2 + oxygen: O2 + NADH: C21H27N7O14P2 + a ferricytochrome b5: <-> 4alpha-carboxy-5alpha-cholesta-7,24-dien-3beta-ol: C28H43O3 + NAD+: C21H26N7O14P2 + H2O: H2O + a ferrocytochrome b5: | CCO-CYTOSOL | - | - | -
RXN-11958_REVERSE | a ferrocytochrome b5: + H2O: H2O + NAD+: C21H26N7O14P2 + 4alpha-carboxy-5alpha-cholesta-7,24-dien-3beta-ol: C28H43O3 -> oxygen: O2 + a ferricytochrome b5: + NADH: C21H27N7O14P2 + 4alpha-formyl-5alpha-cholesta-7,24-dien-3beta-ol: C28H44O2 | CCO-CYTOSOL | - | - | -
RXN-11957_REVERSE | a ferrocytochrome b5: + 2 H2O: H2O + NAD+: C21H26N7O14P2 + 4alpha-formyl-5alpha-cholesta-7,24-dien-3beta-ol: C28H44O2 -> oxygen: O2 + a ferricytochrome b5: + NADH: C21H27N7O14P2 + 4alpha-hydroxymethyl-5alpha-cholesta-7,24-dien-3beta-ol: C28H46O2 | CCO-CYTOSOL | - | - | -
RXN-11956_REVERSE | a ferrocytochrome b5: + H2O: H2O + 4alpha-hydroxymethyl-5alpha-cholesta-7,24-dien-3beta-ol: C28H46O2 + NAD+: C21H26N7O14P2 -> 4alpha-methyl-5alpha-cholesta-7,24-dien-3beta-ol: C28H46O + oxygen: O2 + a ferricytochrome b5: + NADH: C21H27N7O14P2 | CCO-CYTOSOL | - | - | -
RXN-11886 | 4alpha-methyl-5alpha-cholesta-7,24-dien-3beta-ol: C28H46O + a demethylated methyl acceptor: + H+: H <-> 5alpha-cholesta-7,24-dien-3beta-ol: C27H44O + a methylated methyl acceptor: | CCO-CYTOSOL | - | - | -
RXN-4208 | 24-ethylidenelophenol: C30H50O + a demethylated methyl acceptor: + H+: H <-> avenasterol: C29H48O + a methylated methyl acceptor: | CCO-CYTOSOL | - | - | -
RXN-4208_REVERSE | a methylated methyl acceptor: + avenasterol: C29H48O -> a demethylated methyl acceptor: + H+: H + 24-ethylidenelophenol: C30H50O | CCO-CYTOSOL | - | - | -
_1.13.11.14-RXN: 1.13.11.14-RXN | oxygen: O2 + 2,3-dihydroxybenzoate: C7H5O4 <-> H+: H + 3-carboxy-2-hydroxymuconate semialdehyde: C7H4O6 | CCO-CYTOSOL | - | - | -
_1.13.11.14-RXN_REVERSE: 1.13.11.14-RXN_REVERSE | 3-carboxy-2-hydroxymuconate semialdehyde: C7H4O6 + H+: H -> 2,3-dihydroxybenzoate: C7H5O4 + oxygen: O2 | CCO-CYTOSOL | - | - | -
RXN-8664: D-tryptophan:oxygen 2,3-oxidoreductase (decyclizing) | D-tryptophan: C11H12N2O2 + oxygen: O2 <-> N-formyl-D-kynurenine: C11H12N2O4 | CCO-CYTOSOL | - | - | -
RXN-8664_REVERSE | N-formyl-D-kynurenine: C11H12N2O4 -> oxygen: O2 + D-tryptophan: C11H12N2O2 | CCO-CYTOSOL | - | - | -
_1.13.11.15-RXN: 1.13.11.15-RXN | oxygen: O2 + 3,4-dihydroxyphenylacetate: C8H7O4 -> H+: H + 2-hydroxy-5-carboxymethylmuconate semialdehyde: C8H6O6 | CCO-CYTOSOL | - | - | -
_1.13.11.28-RXN: 1.13.11.28-RXN | oxygen: O2 + 2,3-dihydroxybenzoate: C7H5O4 <-> 2 H+: H + 2-carboxy-cis,cis-muconate: C7H3O6 | CCO-CYTOSOL | - | - | -
_1.13.11.28-RXN_REVERSE: 1.13.11.28-RXN_REVERSE | 2-carboxy-cis,cis-muconate: C7H3O6 + 2 H+: H -> 2,3-dihydroxybenzoate: C7H5O4 + oxygen: O2 | CCO-CYTOSOL | - | - | -
_1.13.11.16-RXN: 1.13.11.16-RXN | 3-(2,3-dihydroxyphenyl)propionate: C9H9O4 + oxygen: O2 -> H+: H + 2-hydroxy-6-oxonona-2,4-diene-1,9-dioate: C9H8O6 | CCO-CYTOSOL | - | - | -
_1.13.11.38-RXN: 1.13.11.38-RXN | oxygen: O2 + 1-hydroxy-2-naphthoate: C11H7O3 <-> H+: H + (3E)-4-(2-carboxyphenyl)-2-oxobut-3-enoate: C11H6O5 | CCO-CYTOSOL | - | - | -
_4.1.2.34-RXN: 4.1.2.34-RXN | (3E)-4-(2-carboxyphenyl)-2-oxobut-3-enoate: C11H6O5 + H2O: H2O <-> 2-formylbenzoate: C8H5O3 + pyruvate: C3H3O3 | CCO-CYTOSOL | - | - | -
_4.1.2.34-RXN_REVERSE: 4.1.2.34-RXN_REVERSE | 2-formylbenzoate: C8H5O3 + pyruvate: C3H3O3 -> (3E)-4-(2-carboxyphenyl)-2-oxobut-3-enoate: C11H6O5 + H2O: H2O | CCO-CYTOSOL | - | - | -
_1.13.11.38-RXN_REVERSE: 1.13.11.38-RXN_REVERSE | (3E)-4-(2-carboxyphenyl)-2-oxobut-3-enoate: C11H6O5 + H+: H -> oxygen: O2 + 1-hydroxy-2-naphthoate: C11H7O3 | CCO-CYTOSOL | - | - | -